AGORA2 Delftia acidovorans CCUG 274B: Flavonoid, isoflavonoid, and polyphenol metabolism
Organism: Delftia acidovorans CCUG 274B
31 reactions and 31 genes.

reaction | equation | compartment | EC | gene rule | PMID
S-Adenosyl-L-methionine:zymosterol C-methyltransferase | S-Adenosyl-L-methionine + zymosterol <-> S-Adenosyl-L-homocysteine + Fecosterol + H+ | cytosol | - | HMPREF9701_RS30925 or WP_016447510.1 | -
S-Adenosyl-L-methionine: Cycloartenol Methyltransferase | S-Adenosyl-L-methionine + Cycloartenol <-> 24-Methylenecycloartanol + S-Adenosyl-L-homocysteine + H+ | cytosol | - | HMPREF9701_RS30925 or WP_016447510.1 | -
S-Adenosyl-L-methionine:cytochrome-c-L-lysine N6-methyltransferase | Protein N6,N6-dimethyl-L-lysine + S-Adenosyl-L-methionine <-> Protein N6,N6,N6-trimethyl-L-lysine + S-Adenosyl-L-homocysteine | cytosol | - | HMPREF9701_RS14825 | -
S-Adenosyl-L-methionine:calmodulin-L-lysine N6-methyltransferase | S-Adenosyl-L-methionine + Calmodulin L-lysine <-> S-Adenosyl-L-homocysteine + Calmodulin N6-methyl-L-lysine + H+ | cytosol | - | HMPREF9701_RS14825 | -
S-adenosyl-L-methionine:16-methoxy-2,3-dihydro-3-hydroxytabersonine N-methyltransferase | 16-Methoxy-2,3-dihydro-3-hydroxytabersonine + S-Adenosyl-L-methionine <-> S-Adenosyl-L-homocysteine + Deacetoxyvindoline + H+ | cytosol | - | HMPREF9701_RS12360 or WP_012203749.1 | -
S-Adenosyl-L-methionine:5,7,4-trihydroxyflavone 4-O-methyltransferase | S-Adenosyl-L-methionine + Apigenin <-> Acacetin + S-Adenosyl-L-homocysteine + H+ | cytosol | - | WP_016449674.1 or HMPREF9701_RS24825 or WP_016448428.1 or WP_016446604.1 | -
malonyl-CoA:4-coumaroyl-CoA malonyltransferase (cyclizing, reducing) | 4-coumaroyl-CoA(4-) + 4 H+ + 3 Malonyl-CoA + NADPH <-> 3 CO2 + 4 CoA + H2O + Isoliquiritigenin + NADP+ | cytosol | - | WP_016445553.1 | -
Deoxylimonate A-ring-lactonohydrolase | Deoxylimonate + H2O <-> Deoxylimononic acid D-ring-lactone + H+ | cytosol | - | HMPREF9701_RS29395 | -
Malonyl-CoA:flavonol-3-O-beta-D-glucoside malonyltransferase | Flavonol 3-O-D-glucoside + Malonyl-CoA <-> CoA + Flavonol 3-O-(6-O-malonyl-beta-D-glucoside) | cytosol | - | WP_016447106.1 | -
malonyl-CoA:flavonol-3-O-beta-D-glucoside 6-O-malonyltransferase | Isotrifoliin + Malonyl-CoA <-> CoA + Quercetin 3-O-malonylglucoside | cytosol | - | WP_016447106.1 | -
hydroxycinnamoyl-CoA:anthocyanidin 3,5-diglucoside 5-O-glucoside-6-O-hydroxycinnamoyltransferase | Caffeoyl-CoA + Pelargonidin 3,5-di-beta-D-glucoside <-> CoA + H+ + Pelargonidin 3-glucoside 5-caffeoylglucoside | cytosol | - | HMPREF9701_RS06970 | -
hydroxycinnamoyl-CoA:anthocyanidin 3,5-diglucoside 5-O-glucoside-6-O-hydroxycinnamoyltransferase | Caffeoyl-CoA + Delphinidin 3,5-diglucoside <-> CoA + Delphinidin 3-glucoside 5-caffoyl-glucoside + H+ | cytosol | - | HMPREF9701_RS06970 | -
hydroxycinnamoyl-CoA:anthocyanidin 3,5-diglucoside 5-O-glucoside-6-O-hydroxycinnamoyltransferase | 4-coumaroyl-CoA(4-) + Pelargonidin 3,5-di-beta-D-glucoside <-> Pelargonidin 3-O-beta-D-glucoside 5-O-(6-coumaroyl-beta-D-glucoside) + CoA | cytosol | - | HMPREF9701_RS06970 | -
hydroxycinnamoyl-CoA:anthocyanidin 3,5-diglucoside 5-O-glucoside-6-O-hydroxycinnamoyltransferase | 4-coumaroyl-CoA(4-) + Delphinidin 3,5-diglucoside <-> Delphinidin 3-O-beta-D-glucoside 5-O-(6-coumaroyl-beta-D-glucoside) + CoA | cytosol | - | HMPREF9701_RS06970 | -
hydroxycinnamoyl-CoA:anthocyanidin 3,5-diglucoside 5-O-glucoside-6-O-hydroxycinnamoyltransferase | Caffeoyl-CoA + Cyanin <-> Cyanidin 3-glucoside 5-caffeoylglucoside + CoA + H+ | cytosol | - | HMPREF9701_RS06970 | -
hydroxycinnamoyl-CoA:anthocyanidin 3,5-diglucoside 5-O-glucoside-6-O-hydroxycinnamoyltransferase | 4-coumaroyl-CoA(4-) + Cyanin <-> Cyanidin 3-O-beta-D-glucoside 5-O-(6-coumaroyl-beta-D-glucoside) + CoA | cytosol | - | HMPREF9701_RS06970 | -
2-hydroxy-2,3-dihydrodaidzein:NADP+ 2-oxidoreductase | 2-Hydroxydihydrodaidzein + NADP+ <-> 2-Hydroxydaidzein + H+ + NADPH | cytosol | - | WP_016448392.1 | -
Kievitone-hydrate hydro-lyase | Kievitone hydrate <-> H2O + Kievitone | cytosol | - | HMPREF9701_RS20105 or HMPREF9701_RS20080 | -
(R)-limonene,NADPH: oxygen oxidoreductase (6-hydroxylating) | H+ + (+)-Limonene + NADPH + O2 -> H2O + NADP+ + (4S,6R)-trans-Carveol | cytosol | - | WP_016448395.1 | -
Malonyl-CoA:anthranilate N-malonyltransferase | anthranilate + Malonyl-CoA <-> CoA + N-Malonylanthranilate | cytosol | - | WP_012205450.1 or HMPREF9701_RS16725 | -
4-Methylcatechol:oxygen 1,2-oxidoreductase(decyclizing) | 4-Methylcatechol + O2 <-> 3-Methyl-cis,cis-muconate + 2 H+ | cytosol | - | WP_016449020.1 or WP_016448123.1 or HMPREF9701_RS05130 or HMPREF9701_RS12145 | -
4-Methylcatechol:oxygen 2,3-oxidoreductase(decyclizing) | 4-Methylcatechol + O2 <-> 2-Hydroxy-5-methyl-cis,cis-muconic semialdehyde + H+ | cytosol | - | HMPREF9701_RS17910 | -
3-Methylcatechol:oxygen 2,3-oxidoreductase(decyclizing) | 3-Methylcatechol + O2 <-> 2-Hydroxy-6-oxo-hept-2,4-dienoate + H+ | cytosol | - | HMPREF9701_RS17910 | -
(R)-mandelate:NAD+ 2-oxidoreductase | NAD+ + (R)-Mandelate <-> Benzoylformate + H+ + NADH | cytosol | - | WP_016447765.1 or HMPREF9701_RS03245 | -
(R)-(+)-Citronellal:NAD+ Oxidoreductase | H2O + NAD+ + (R)-(+)-Citronellal <-> Citronellate + 2 H+ + NADH | cytosol | - | WP_016447765.1 or HMPREF9701_RS03245 | -
(S)-(-)-Citronellal:NAD+ Oxidoreductase | H2O + NAD+ + (S)-3,7-Dimethyloct-6-enal <-> Citronellate + 2 H+ + NADH | cytosol | - | HMPREF9701_RS03245 or WP_016447765.1 | -
thiomorpholine-3-carboxylate:NADP+ 5,6-oxidoreductase | NADP+ + Thiomorpholine 3-carboxylate <-> 3,4-Dehydrothiomorpholine-3-carboxylate + H+ + NADPH | cytosol | - | WP_016450173.1 or WP_016449614.1 or HMPREF9701_RS19890 or HMPREF9701_RS15390 | -
thiomorpholine-3-carboxylate:NAD+ 5,6-oxidoreductase | NAD+ + Thiomorpholine 3-carboxylate <-> 3,4-Dehydrothiomorpholine-3-carboxylate + H+ + NADH | cytosol | - | HMPREF9701_RS15390 or WP_016449614.1 or HMPREF9701_RS19890 or WP_016450173.1 | -
3-Vinylcatechol 1,2-dioxygenase | 3-Vinylcatechol + O2 <-> 2-Hydroxy-6-oxoocta-2,4,7-trienoate + H+ | cytosol | - | HMPREF9701_RS17910 | -
violaxanthin-neoxanthin isomerase (epoxide-opening) | Violaxanthin <-> Neoxanthin | cytosol | - | HMPREF9701_RS12405 | -
violaxanthin-neoxanthin isomerase (epoxide-opening) | 9-cis-Neoxanthin <-> 9-cis-Violaxanthin | cytosol | - | HMPREF9701_RS12405 | -

Genes: HMPREF9701_RS30925, WP_016447510.1, HMPREF9701_RS14825, WP_016445553.1, HMPREF9701_RS29395, WP_016447106.1, HMPREF9701_RS06970, WP_016448392.1, HMPREF9701_RS20105, HMPREF9701_RS20080, WP_016448395.1, WP_012205450.1, HMPREF9701_RS16725, WP_016449020.1, WP_016448123.1, HMPREF9701_RS05130, HMPREF9701_RS12145, HMPREF9701_RS17910, HMPREF9701_RS12360, WP_012203749.1, WP_016447765.1, HMPREF9701_RS03245, WP_016449674.1, HMPREF9701_RS24825, WP_016448428.1, WP_016446604.1, WP_016450173.1, WP_016449614.1, HMPREF9701_RS19890, HMPREF9701_RS15390, HMPREF9701_RS12405